A KEGG organism pathway
Organism: Diaphorobacter sp. JS3050 (Prokaryotes > Bacteria > Betaproteobacteria > Diaphorobacter)
Genes are placed on KEGG's reference pathway by orthology. The organism may not use every step.
Only part of this genome's gene assignments is listed here.

## Genes
- dnaK (HND92_14155): molecular chaperone DnaK [K04043]
- groL (HND92_04730): chaperonin GroEL [K04077; EC 5.6.1.7]
- htpG (HND92_02810): molecular chaperone HtpG [K04079]

Name of this pathway: Integrated stress response (ISR) signaling pathway - Diaphorobacter sp. JS3050
KEGG pathway dij04156
Class: Cellular Processes > Cell growth and death
